A KEGG organism pathway
Organism: Pseudarthrobacter sp. NIBRBAC000502770 (Prokaryotes > Bacteria > Actinomycetota > Pseudarthrobacter)
Projected from a reference pathway through KEGG orthologs, so not all of it need apply to this organism.
Only part of this genome's gene assignments is listed here.

Reactions
- Chloroacetic acid => Glycolate. Chloroacetic acid + H2O <=> Glycolate + Hydrochloric acid (R05287, EC 3.8.1.2). Catalysed by 2-haloacid dehalogenase: NIBR502770_06130, NIBR502770_06520.

The pathway described above: Chlorocyclohexane and chlorobenzene degradation - Pseudarthrobacter sp. NIBRBAC000502770
KEGG pathway psnb00361
Class: Metabolism > Xenobiotics biodegradation and metabolism
